Purine synthesis in Escherichia coli BW2952
Subsystem of AGORA2 Escherichia coli BW2952, a genome-scale metabolic model of Escherichia coli BW2952, version 2.01. It holds 13 reactions and 13 genes.

- N6-(1,2-Dicarboxyethyl)-AMP ⇌ AMP + Fumarate in the cytosol. adenylsuccinate lyase (EC 4.3.2.2), encoded by (BWG_RS05425 or WP_000423742.1) or (BWG_RS05425 or WP_000423742.1). Rhea 16856; KEGG R01083; MetaNetX MNXR95493.
- (S)-2-[5-Amino-1-(5-phospho-D-ribosyl)imidazole-4-carboxamido]succinate ⇌ 5-Amino-1-(5-Phospho-D-ribosyl)imidazole-4-carboxamide + Fumarate in the cytosol. adenylosuccinate lyase (EC 4.3.2.2), encoded by (BWG_RS05425 or WP_000423742.1) or (WP_000423742.1 or BWG_RS05425). MetaNetX MNXR95494.
- 10-Formyltetrahydrofolate + 5-Amino-1-(5-Phospho-D-ribosyl)imidazole-4-carboxamide ⇌ 5-Formamido-1-(5-phospho-D-ribosyl)imidazole-4-carboxamide + 5,6,7,8-Tetrahydrofolate in the cytosol. Phosphoribosylaminoimidazolecarboxamide Formyltransferase (EC 2.1.2.3), encoded by 595496.3.4005_12.peg. Rhea 22195; KEGG R04560; MetaNetX MNXR95639.
- H2O + IMP ⇌ 5-Formamido-1-(5-phospho-D-ribosyl)imidazole-4-carboxamide in the cytosol. IMP Cyclohydrolase (EC 2.1.2.3, 3.5.4.10), encoded by 595496.3.4005_12.peg. Rhea 18448; KEGG R01127; MetaNetX MNXR100783.
- L-glutamine + H2O + 5-Phospho-alpha-D-ribose 1-diphosphate → L-glutamate + Diphosphate + 5-Phospho-beta-D-ribosylamine in the cytosol. Glutamine Phosphoribosyldiphosphate Amidotransferase (EC 2.4.2.14), encoded by 595496.3.2289.peg. Rhea 14908; KEGG R01072; MetaNetX MNXR100287.
- ATP + Glycine + 5-Phospho-beta-D-ribosylamine → ADP + N1-(5-Phospho-D-ribosyl)glycinamide + H+ + phosphate in the cytosol. phosphoribosylglycinamide synthetase (EC 6.3.4.13), encoded by 595496.3.4004.peg. MetaNetX MNXR69784.
- 10-Formyltetrahydrofolate + N1-(5-Phospho-D-ribosyl)glycinamide → N2-Formyl-N1-(5-phospho-D-ribosyl)glycinamide + H+ + 5,6,7,8-Tetrahydrofolate in the cytosol. phosphoribosylglycinamide formyltransferase, irreversible (EC 2.1.2.2), encoded by 595496.3.2479_3.peg. MetaNetX MNXR2551.
- ATP + N2-Formyl-N1-(5-phospho-D-ribosyl)glycinamide + L-glutamine + H2O → ADP + 2-(Formamido)-N1-(5-phospho-D-ribosyl)acetamidine + L-glutamate + H+ + phosphate in the cytosol. Phosphoribosylformylglycinamidine Synthase (EC 6.3.5.3), encoded by 595496.3.2541_5_6.peg or 595496.3.2541_5_6.peg. MetaNetX MNXR103165.
- ATP + 2-(Formamido)-N1-(5-phospho-D-ribosyl)acetamidine → ADP + 5-amino-1-(5-phospho-D-ribosyl)imidazole + 2 H+ + phosphate in the cytosol. phosphoribosylaminoimidazole synthase (EC 6.3.3.1), encoded by 595496.3.2478_8.peg. MetaNetX MNXR103157.
- 5-amino-1-(5-phospho-D-ribosyl)imidazole + ATP + Bicarbonate → 5-amino-1-(5-phospho-D-ribosyl)imidazole-4-carboxylate + ADP + H+ + phosphate in the cytosol. Phosphoribosylaminoimidazole carboxylase (EC 4.1.1.21), encoded by 595496.3.444_15.peg. MetaNetX MNXR79878.
- 5-amino-1-(5-phospho-D-ribosyl)imidazole-4-carboxylate + L-aspartate + ATP → (S)-2-[5-Amino-1-(5-phospho-D-ribosyl)imidazole-4-carboxamido]succinate + ADP + H+ + phosphate in the cytosol. phosphoribosylaminoimidazolesuccinocarboxamide synthase (EC 6.3.2.6), encoded by 595496.3.2453_10.peg. MetaNetX MNXR103158.
- ATP + Formate + N1-(5-Phospho-D-ribosyl)glycinamide → ADP + N2-Formyl-N1-(5-phospho-D-ribosyl)glycinamide + H+ + phosphate in the cytosol. GAR transformylase-T (EC 2.1.2.-), encoded by WP_000173484.1 or BWG_RS09155. MetaNetX MNXR2552.
- ATP + Inosine → ADP + H+ + IMP in the cytosol. Insosine Kinase (EC 2.7.1.73), encoded by BWG_RS01995. Rhea 21143; KEGG R01131; MetaNetX MNXR100845.